Pathway: C5-Branched dibasic acid metabolism - Microbacterium sp. J1-1
KEGG pathway micj00660
Organism: Microbacterium sp. J1-1 (Prokaryotes > Bacteria > Actinomycetota > Microbacterium)
Genes are placed on KEGG's reference pathway by orthology. The organism may not use every step.
Only part of this genome's gene assignments is listed here.
Class: Metabolism > Carbohydrate metabolism

[Reactions]
  (R)-2-Methylmalate <=> 2-Methylmaleate. (R)-2-Methylmalate <=> 2-Methylmaleate + H2O (R03896, EC 4.2.1.35). Catalysed by 3-isopropylmalate/(R)-2-methylmalate dehydratase small subunit: leuD (LRQ07_07955).
  2-Methylmaleate <=> D-erythro-3-Methylmalate. 2-Methylmaleate + H2O <=> D-erythro-3-Methylmalate (R03898, EC 4.2.1.35). Catalysed by 3-isopropylmalate/(R)-2-methylmalate dehydratase small subunit: leuD.
  Pyruvate => (S)-2-Acetolactate. (S)-2-Acetolactate + CO2 <=> 2 Pyruvate (R00226, EC 2.2.1.6). Catalysed by acetolactate synthase I/III small subunit: ilvN (LRQ07_07735).
  Itaconate <=> Itaconyl-CoA. ATP + Itaconate + CoA <=> ADP + Orthophosphate + Itaconyl-CoA (R02404, EC 6.2.1.5). Catalysed by succinyl-CoA synthetase alpha subunit: sucD (LRQ07_04815); succinyl-CoA synthetase beta subunit: sucC (LRQ07_04810).
